Reactions with no subsystem in Saccharomyces cerevisiae S288C (part 16 of 120)
Subsystem of modelSCE_hLF (edkerk/pcSecYeastSpecies), a genome-scale metabolic model of Saccharomyces cerevisiae S288C. It holds 21266 reactions and 874 genes.

3274. PC (1-18:0, 2-16:1) diacylglycerol (1-16:0, 2-16:1) acyltransferase, ER membrane
   diglyceride (1-16:0, 2-16:1) + phosphatidylcholine (1-18:0, 2-16:1) => triglyceride (1-16:0, 2-16:1, 3-16:1) + 1-acylglycerophosphocholine (18:0)  (endoplasmic reticulum membrane)
   Genes: LRO1

3275. PC (1-16:1, 2-16:1) diacylglycerol (1-16:0, 2-16:1) acyltransferase, ER membrane
   triglyceride (1-16:0, 2-16:1, 3-16:1) + 1-acylglycerophosphocholine (16:1) => diglyceride (1-16:0, 2-16:1) + phosphatidylcholine (1-16:1, 2-16:1)  (endoplasmic reticulum membrane)
   Genes: LRO1

3276. PE (1-16:0, 2-16:1) diacylglycerol (1-16:0, 2-16:1) acyltransferase, ER membrane
   diglyceride (1-16:0, 2-16:1) + phosphatidylethanolamine (1-16:0, 2-16:1) => triglyceride (1-16:0, 2-16:1, 3-16:1) + 1-acylglycerophosphoethanolamine (16:0)  (endoplasmic reticulum membrane)
   Genes: LRO1

3277. PC (1-18:0, 2-16:1) diacylglycerol (1-16:0, 2-16:1) acyltransferase, ER membrane
   triglyceride (1-16:0, 2-16:1, 3-16:1) + 1-acylglycerophosphocholine (18:0) => diglyceride (1-16:0, 2-16:1) + phosphatidylcholine (1-18:0, 2-16:1)  (endoplasmic reticulum membrane)
   Genes: LRO1

3278. PE (1-16:1, 2-16:1) diacylglycerol (1-16:0, 2-16:1) acyltransferase, ER membrane
   diglyceride (1-16:0, 2-16:1) + phosphatidylethanolamine (1-16:1, 2-16:1) => triglyceride (1-16:0, 2-16:1, 3-16:1) + 1-acylglycerophosphoethanolamine (16:1)  (endoplasmic reticulum membrane)
   Genes: LRO1

3279. PC (1-18:1, 2-16:1) diacylglycerol (1-16:0, 2-16:1) acyltransferase, ER membrane
   triglyceride (1-16:0, 2-16:1, 3-16:1) + 1-acylglycerophosphocholine (18:1) => diglyceride (1-16:0, 2-16:1) + phosphatidylcholine (1-18:1, 2-16:1)  (endoplasmic reticulum membrane)
   Genes: LRO1

3280. PE (1-18:0, 2-16:1) diacylglycerol (1-16:0, 2-16:1) acyltransferase, ER membrane
   diglyceride (1-16:0, 2-16:1) + phosphatidylethanolamine (1-18:0, 2-16:1) => triglyceride (1-16:0, 2-16:1, 3-16:1) + 1-acylglycerophosphoethanolamine (18:0)  (endoplasmic reticulum membrane)
   Genes: LRO1

3281. PE (1-18:0, 2-16:1) diacylglycerol (1-16:0, 2-18:1) acyltransferase, ER membrane
   triglyceride (1-16:0, 2-18:1, 3-16:1) + 1-acylglycerophosphoethanolamine (18:0) => diglyceride (1-16:0, 2-18:1) + phosphatidylethanolamine (1-18:0, 2-16:1)  (endoplasmic reticulum membrane)
   Genes: LRO1

3282. diacylglycerol acyltransferase (1-16:0, 2-18:1, 3-16:0), ER membrane
   palmitoyl-CoA + diglyceride (1-16:0, 2-18:1) => CoA + triglyceride (1-16:0, 2-18:1, 3-16:0)  (endoplasmic reticulum membrane)
   Genes: ARE1

3283. diacylglycerol acyltransferase (1-16:0, 2-18:1, 3-16:0), ER membrane
   palmitoyl-CoA + diglyceride (1-16:0, 2-18:1) => CoA + triglyceride (1-16:0, 2-18:1, 3-16:0)  (endoplasmic reticulum membrane)
   Genes: ARE2

3284. diacylglycerol acyltransferase (1-16:0, 2-18:1, 3-16:0), ER membrane
   palmitoyl-CoA + diglyceride (1-16:0, 2-18:1) => CoA + triglyceride (1-16:0, 2-18:1, 3-16:0)  (endoplasmic reticulum membrane)
   Genes: DGA1

3285. diacylglycerol acyltransferase (1-16:0, 2-18:1, 3-16:1), ER membrane
   palmitoleoyl-CoA(4-) + diglyceride (1-16:0, 2-18:1) => CoA + triglyceride (1-16:0, 2-18:1, 3-16:1)  (endoplasmic reticulum membrane)
   Genes: ARE1

3286. PE (1-16:0, 2-16:1) diacylglycerol (1-16:0, 2-18:1) acyltransferase, ER membrane
   triglyceride (1-16:0, 2-18:1, 3-16:1) + 1-acylglycerophosphoethanolamine (16:0) => diglyceride (1-16:0, 2-18:1) + phosphatidylethanolamine (1-16:0, 2-16:1)  (endoplasmic reticulum membrane)
   Genes: LRO1

3287. diacylglycerol acyltransferase (1-16:0, 2-18:1, 3-16:1), ER membrane
   palmitoleoyl-CoA(4-) + diglyceride (1-16:0, 2-18:1) => CoA + triglyceride (1-16:0, 2-18:1, 3-16:1)  (endoplasmic reticulum membrane)
   Genes: ARE2

3288. PE (1-16:1, 2-16:1) diacylglycerol (1-16:0, 2-18:1) acyltransferase, ER membrane
   triglyceride (1-16:0, 2-18:1, 3-16:1) + 1-acylglycerophosphoethanolamine (16:1) => diglyceride (1-16:0, 2-18:1) + phosphatidylethanolamine (1-16:1, 2-16:1)  (endoplasmic reticulum membrane)
   Genes: LRO1

3289. diacylglycerol acyltransferase (1-16:0, 2-18:1, 3-16:1), ER membrane
   palmitoleoyl-CoA(4-) + diglyceride (1-16:0, 2-18:1) => CoA + triglyceride (1-16:0, 2-18:1, 3-16:1)  (endoplasmic reticulum membrane)
   Genes: DGA1

3290. PE (1-18:1, 2-16:1) diacylglycerol (1-16:0, 2-18:1) acyltransferase, ER membrane
   triglyceride (1-16:0, 2-18:1, 3-16:1) + 1-acylglycerophosphoethanolamine (18:1) => diglyceride (1-16:0, 2-18:1) + phosphatidylethanolamine (1-18:1, 2-16:1)  (endoplasmic reticulum membrane)
   Genes: LRO1

3291. diacylglycerol acyltransferase (1-16:0, 2-18:1, 3-18:0), ER membrane
   stearoyl-CoA + diglyceride (1-16:0, 2-18:1) => CoA + triglyceride (1-16:0, 2-18:1, 3-18:0)  (endoplasmic reticulum membrane)
   Genes: ARE1

3292. diacylglycerol acyltransferase (1-16:0, 2-18:1, 3-18:0), ER membrane
   stearoyl-CoA + diglyceride (1-16:0, 2-18:1) => CoA + triglyceride (1-16:0, 2-18:1, 3-18:0)  (endoplasmic reticulum membrane)
   Genes: ARE2

3293. diacylglycerol acyltransferase (1-16:0, 2-18:1, 3-18:0), ER membrane
   stearoyl-CoA + diglyceride (1-16:0, 2-18:1) => CoA + triglyceride (1-16:0, 2-18:1, 3-18:0)  (endoplasmic reticulum membrane)
   Genes: DGA1

3294. diacylglycerol acyltransferase (1-16:0, 2-18:1, 3-18:1), ER membrane
   oleoyl-CoA + diglyceride (1-16:0, 2-18:1) => CoA + triglyceride (1-16:0, 2-18:1, 3-18:1)  (endoplasmic reticulum membrane)
   Genes: ARE1

3295. PE (1-16:0, 2-18:1) diacylglycerol (1-16:0, 2-18:1) acyltransferase, ER membrane
   triglyceride (1-16:0, 2-18:1, 3-18:1) + 1-acylglycerophosphoethanolamine (16:0) => diglyceride (1-16:0, 2-18:1) + phosphatidylethanolamine (1-16:0, 2-18:1)  (endoplasmic reticulum membrane)
   Genes: LRO1

3296. diacylglycerol acyltransferase (1-16:0, 2-18:1, 3-18:1), ER membrane
   oleoyl-CoA + diglyceride (1-16:0, 2-18:1) => CoA + triglyceride (1-16:0, 2-18:1, 3-18:1)  (endoplasmic reticulum membrane)
   Genes: ARE2

3297. PE (1-16:1, 2-18:1) diacylglycerol (1-16:0, 2-18:1) acyltransferase, ER membrane
   triglyceride (1-16:0, 2-18:1, 3-18:1) + 1-acylglycerophosphoethanolamine (16:1) => diglyceride (1-16:0, 2-18:1) + phosphatidylethanolamine (1-16:1, 2-18:1)  (endoplasmic reticulum membrane)
   Genes: LRO1

3298. diacylglycerol acyltransferase (1-16:0, 2-18:1, 3-18:1), ER membrane
   oleoyl-CoA + diglyceride (1-16:0, 2-18:1) => CoA + triglyceride (1-16:0, 2-18:1, 3-18:1)  (endoplasmic reticulum membrane)
   Genes: DGA1

3299. PE (1-18:0, 2-18:1) diacylglycerol (1-16:0, 2-18:1) acyltransferase, ER membrane
   triglyceride (1-16:0, 2-18:1, 3-18:1) + 1-acylglycerophosphoethanolamine (18:0) => diglyceride (1-16:0, 2-18:1) + phosphatidylethanolamine (1-18:0, 2-18:1)  (endoplasmic reticulum membrane)
   Genes: LRO1

3300. DAG kinase (1-16:0, 2-18:1), ER membrane
   diglyceride (1-16:0, 2-18:1) + CTP => H+ + phosphatidate (1-16:0, 2-18:1) + CDP  (endoplasmic reticulum membrane)
   Genes: DGK1

3301. PA phosphatase (1-16:0, 2-18:1), ER membrane
   H2O + phosphatidate (1-16:0, 2-18:1) => phosphate + diglyceride (1-16:0, 2-18:1)  (endoplasmic reticulum membrane)
   Genes: PAH1

3302. ethanolaminephosphotransferase (1-16:0, 2-18:1), ER membrane
   diglyceride (1-16:0, 2-18:1) + CDP-ethanolamine => H+ + CMP + phosphatidylethanolamine (1-16:0, 2-18:1)  (endoplasmic reticulum membrane)
   Genes: EPT1

3303. PE methyltransferase (1-16:0, 2-18:1), ER membrane
   S-adenosyl-L-methionine + phosphatidylethanolamine (1-16:0, 2-18:1) => H+ + S-adenosyl-L-homocysteine + phosphatidyl-N-methylethanolamine (1-16:0, 2-18:1)  (endoplasmic reticulum membrane)
   Genes: CHO2

3304. phosphatidyl-N-methylethanolamine methyltransferase (1-16:0, 2-18:1), ER membrane
   S-adenosyl-L-methionine + phosphatidyl-N-methylethanolamine (1-16:0, 2-18:1) => H+ + S-adenosyl-L-homocysteine + phosphatidyl-N,N-dimethylethanolamine (1-16:0, 2-18:1)  (endoplasmic reticulum membrane)
   Genes: OPI3

3305. phosphatidyl-N,N-dimethylethanolamine methyltransferase (1-16:0, 2-18:1), ER membrane
   S-adenosyl-L-methionine + phosphatidyl-N,N-dimethylethanolamine (1-16:0, 2-18:1) => H+ + S-adenosyl-L-homocysteine + phosphatidylcholine (1-16:0, 2-18:1)  (endoplasmic reticulum membrane)
   Genes: OPI3

3306. PC (1-16:0, 2-18:1) diacylglycerol (1-16:0, 2-16:1) acyltransferase, ER membrane
   diglyceride (1-16:0, 2-16:1) + phosphatidylcholine (1-16:0, 2-18:1) => triglyceride (1-16:0, 2-16:1, 3-18:1) + 1-acylglycerophosphocholine (16:0)  (endoplasmic reticulum membrane)
   Genes: LRO1

3307. PE (1-18:1, 2-18:1) diacylglycerol (1-16:0, 2-16:1) acyltransferase, ER membrane
   triglyceride (1-16:0, 2-16:1, 3-18:1) + 1-acylglycerophosphoethanolamine (18:1) => diglyceride (1-16:0, 2-16:1) + phosphatidylethanolamine (1-18:1, 2-18:1)  (endoplasmic reticulum membrane)
   Genes: LRO1

3308. PE (1-18:1, 2-16:1) diacylglycerol (1-16:0, 2-16:1) acyltransferase, ER membrane
   diglyceride (1-16:0, 2-16:1) + phosphatidylethanolamine (1-18:1, 2-16:1) => triglyceride (1-16:0, 2-16:1, 3-16:1) + 1-acylglycerophosphoethanolamine (18:1)  (endoplasmic reticulum membrane)
   Genes: LRO1

3309. PE (1-18:1, 2-18:1) diacylglycerol (1-16:1, 2-16:1) acyltransferase, ER membrane
   triglyceride (1-16:1, 2-16:1, 3-18:1) + 1-acylglycerophosphoethanolamine (18:1) => diglyceride (1-16:1, 2-16:1) + phosphatidylethanolamine (1-18:1, 2-18:1)  (endoplasmic reticulum membrane)
   Genes: LRO1

3310. cholinephosphotransferase (1-16:1, 2-16:1), ER membrane
   diglyceride (1-16:1, 2-16:1) + CDP-choline => H+ + CMP + phosphatidylcholine (1-16:1, 2-16:1)  (endoplasmic reticulum membrane)
   Genes: EPT1

3311. PC (1-16:1, 2-16:1) diacylglycerol (1-16:1, 2-16:1) acyltransferase, ER membrane
   diglyceride (1-16:1, 2-16:1) + phosphatidylcholine (1-16:1, 2-16:1) => triglyceride (1-16:1, 2-16:1, 3-16:1) + 1-acylglycerophosphocholine (16:1)  (endoplasmic reticulum membrane)
   Genes: LRO1

3312. PC (1-16:0, 2-16:1) diacylglycerol (1-16:1, 2-16:1) acyltransferase, ER membrane
   triglyceride (1-16:1, 2-16:1, 3-16:1) + 1-acylglycerophosphocholine (16:0) => diglyceride (1-16:1, 2-16:1) + phosphatidylcholine (1-16:0, 2-16:1)  (endoplasmic reticulum membrane)
   Genes: LRO1

3313. cholinephosphotransferase (1-16:1, 2-16:1), ER membrane
   diglyceride (1-16:1, 2-16:1) + CDP-choline => H+ + CMP + phosphatidylcholine (1-16:1, 2-16:1)  (endoplasmic reticulum membrane)
   Genes: CPT1

3314. PC (1-16:1, 2-16:1) diacylglycerol (1-18:0, 2-16:1) acyltransferase, ER membrane
   diglyceride (1-18:0, 2-16:1) + phosphatidylcholine (1-16:1, 2-16:1) => triglyceride (1-18:0, 2-16:1, 3-16:1) + 1-acylglycerophosphocholine (16:1)  (endoplasmic reticulum membrane)
   Genes: LRO1

3315. PC (1-16:0, 2-16:1) diacylglycerol (1-18:0, 2-16:1) acyltransferase, ER membrane
   triglyceride (1-18:0, 2-16:1, 3-16:1) + 1-acylglycerophosphocholine (16:0) => diglyceride (1-18:0, 2-16:1) + phosphatidylcholine (1-16:0, 2-16:1)  (endoplasmic reticulum membrane)
   Genes: LRO1

3316. cholinephosphotransferase (1-18:0, 2-16:1), ER membrane
   diglyceride (1-18:0, 2-16:1) + CDP-choline => H+ + CMP + phosphatidylcholine (1-18:0, 2-16:1)  (endoplasmic reticulum membrane)
   Genes: EPT1

3317. PC (1-18:0, 2-16:1) diacylglycerol (1-16:1, 2-16:1) acyltransferase, ER membrane
   diglyceride (1-16:1, 2-16:1) + phosphatidylcholine (1-18:0, 2-16:1) => triglyceride (1-16:1, 2-16:1, 3-16:1) + 1-acylglycerophosphocholine (18:0)  (endoplasmic reticulum membrane)
   Genes: LRO1

3318. PC (1-16:1, 2-16:1) diacylglycerol (1-16:1, 2-16:1) acyltransferase, ER membrane
   triglyceride (1-16:1, 2-16:1, 3-16:1) + 1-acylglycerophosphocholine (16:1) => diglyceride (1-16:1, 2-16:1) + phosphatidylcholine (1-16:1, 2-16:1)  (endoplasmic reticulum membrane)
   Genes: LRO1

3319. PE (1-16:0, 2-16:1) diacylglycerol (1-16:1, 2-16:1) acyltransferase, ER membrane
   diglyceride (1-16:1, 2-16:1) + phosphatidylethanolamine (1-16:0, 2-16:1) => triglyceride (1-16:1, 2-16:1, 3-16:1) + 1-acylglycerophosphoethanolamine (16:0)  (endoplasmic reticulum membrane)
   Genes: LRO1

3320. PC (1-18:0, 2-16:1) diacylglycerol (1-16:1, 2-16:1) acyltransferase, ER membrane
   triglyceride (1-16:1, 2-16:1, 3-16:1) + 1-acylglycerophosphocholine (18:0) => diglyceride (1-16:1, 2-16:1) + phosphatidylcholine (1-18:0, 2-16:1)  (endoplasmic reticulum membrane)
   Genes: LRO1

3321. PE (1-16:1, 2-16:1) diacylglycerol (1-16:1, 2-16:1) acyltransferase, ER membrane
   diglyceride (1-16:1, 2-16:1) + phosphatidylethanolamine (1-16:1, 2-16:1) => triglyceride (1-16:1, 2-16:1, 3-16:1) + 1-acylglycerophosphoethanolamine (16:1)  (endoplasmic reticulum membrane)
   Genes: LRO1

3322. PC (1-18:1, 2-16:1) diacylglycerol (1-16:1, 2-16:1) acyltransferase, ER membrane
   triglyceride (1-16:1, 2-16:1, 3-16:1) + 1-acylglycerophosphocholine (18:1) => diglyceride (1-16:1, 2-16:1) + phosphatidylcholine (1-18:1, 2-16:1)  (endoplasmic reticulum membrane)
   Genes: LRO1

3323. PE (1-18:0, 2-16:1) diacylglycerol (1-16:1, 2-16:1) acyltransferase, ER membrane
   diglyceride (1-16:1, 2-16:1) + phosphatidylethanolamine (1-18:0, 2-16:1) => triglyceride (1-16:1, 2-16:1, 3-16:1) + 1-acylglycerophosphoethanolamine (18:0)  (endoplasmic reticulum membrane)
   Genes: LRO1

3324. PE (1-18:0, 2-16:1) diacylglycerol (1-16:1, 2-18:1) acyltransferase, ER membrane
   triglyceride (1-16:1, 2-18:1, 3-16:1) + 1-acylglycerophosphoethanolamine (18:0) => diglyceride (1-16:1, 2-18:1) + phosphatidylethanolamine (1-18:0, 2-16:1)  (endoplasmic reticulum membrane)
   Genes: LRO1

3325. diacylglycerol acyltransferase (1-16:1, 2-18:1, 3-16:0), ER membrane
   palmitoyl-CoA + diglyceride (1-16:1, 2-18:1) => CoA + triglyceride (1-16:1, 2-18:1, 3-16:0)  (endoplasmic reticulum membrane)
   Genes: ARE1

3326. diacylglycerol acyltransferase (1-16:1, 2-18:1, 3-16:0), ER membrane
   palmitoyl-CoA + diglyceride (1-16:1, 2-18:1) => CoA + triglyceride (1-16:1, 2-18:1, 3-16:0)  (endoplasmic reticulum membrane)
   Genes: ARE2

3327. diacylglycerol acyltransferase (1-16:1, 2-18:1, 3-16:0), ER membrane
   palmitoyl-CoA + diglyceride (1-16:1, 2-18:1) => CoA + triglyceride (1-16:1, 2-18:1, 3-16:0)  (endoplasmic reticulum membrane)
   Genes: DGA1

3328. diacylglycerol acyltransferase (1-16:1, 2-18:1, 3-16:1), ER membrane
   palmitoleoyl-CoA(4-) + diglyceride (1-16:1, 2-18:1) => CoA + triglyceride (1-16:1, 2-18:1, 3-16:1)  (endoplasmic reticulum membrane)
   Genes: ARE1

3329. PE (1-16:0, 2-16:1) diacylglycerol (1-16:1, 2-18:1) acyltransferase, ER membrane
   triglyceride (1-16:1, 2-18:1, 3-16:1) + 1-acylglycerophosphoethanolamine (16:0) => diglyceride (1-16:1, 2-18:1) + phosphatidylethanolamine (1-16:0, 2-16:1)  (endoplasmic reticulum membrane)
   Genes: LRO1

3330. diacylglycerol acyltransferase (1-16:1, 2-18:1, 3-16:1), ER membrane
   palmitoleoyl-CoA(4-) + diglyceride (1-16:1, 2-18:1) => CoA + triglyceride (1-16:1, 2-18:1, 3-16:1)  (endoplasmic reticulum membrane)
   Genes: ARE2

3331. PE (1-16:1, 2-16:1) diacylglycerol (1-16:1, 2-18:1) acyltransferase, ER membrane
   triglyceride (1-16:1, 2-18:1, 3-16:1) + 1-acylglycerophosphoethanolamine (16:1) => diglyceride (1-16:1, 2-18:1) + phosphatidylethanolamine (1-16:1, 2-16:1)  (endoplasmic reticulum membrane)
   Genes: LRO1

3332. diacylglycerol acyltransferase (1-16:1, 2-18:1, 3-16:1), ER membrane
   palmitoleoyl-CoA(4-) + diglyceride (1-16:1, 2-18:1) => CoA + triglyceride (1-16:1, 2-18:1, 3-16:1)  (endoplasmic reticulum membrane)
   Genes: DGA1

3333. PE (1-18:1, 2-16:1) diacylglycerol (1-16:1, 2-18:1) acyltransferase, ER membrane
   triglyceride (1-16:1, 2-18:1, 3-16:1) + 1-acylglycerophosphoethanolamine (18:1) => diglyceride (1-16:1, 2-18:1) + phosphatidylethanolamine (1-18:1, 2-16:1)  (endoplasmic reticulum membrane)
   Genes: LRO1

3334. diacylglycerol acyltransferase (1-16:1, 2-18:1, 3-18:0), ER membrane
   stearoyl-CoA + diglyceride (1-16:1, 2-18:1) => CoA + triglyceride (1-16:1, 2-18:1, 3-18:0)  (endoplasmic reticulum membrane)
   Genes: ARE1

3335. diacylglycerol acyltransferase (1-16:1, 2-18:1, 3-18:0), ER membrane
   stearoyl-CoA + diglyceride (1-16:1, 2-18:1) => CoA + triglyceride (1-16:1, 2-18:1, 3-18:0)  (endoplasmic reticulum membrane)
   Genes: ARE2

3336. diacylglycerol acyltransferase (1-16:1, 2-18:1, 3-18:0), ER membrane
   stearoyl-CoA + diglyceride (1-16:1, 2-18:1) => CoA + triglyceride (1-16:1, 2-18:1, 3-18:0)  (endoplasmic reticulum membrane)
   Genes: DGA1

3337. diacylglycerol acyltransferase (1-16:1, 2-18:1, 3-18:1), ER membrane
   oleoyl-CoA + diglyceride (1-16:1, 2-18:1) => CoA + triglyceride (1-16:1, 2-18:1, 3-18:1)  (endoplasmic reticulum membrane)
   Genes: ARE1

3338. PE (1-16:0, 2-18:1) diacylglycerol (1-16:1, 2-18:1) acyltransferase, ER membrane
   triglyceride (1-16:1, 2-18:1, 3-18:1) + 1-acylglycerophosphoethanolamine (16:0) => diglyceride (1-16:1, 2-18:1) + phosphatidylethanolamine (1-16:0, 2-18:1)  (endoplasmic reticulum membrane)
   Genes: LRO1

3339. diacylglycerol acyltransferase (1-16:1, 2-18:1, 3-18:1), ER membrane
   oleoyl-CoA + diglyceride (1-16:1, 2-18:1) => CoA + triglyceride (1-16:1, 2-18:1, 3-18:1)  (endoplasmic reticulum membrane)
   Genes: ARE2

3340. PE (1-16:1, 2-18:1) diacylglycerol (1-16:1, 2-18:1) acyltransferase, ER membrane
   triglyceride (1-16:1, 2-18:1, 3-18:1) + 1-acylglycerophosphoethanolamine (16:1) => diglyceride (1-16:1, 2-18:1) + phosphatidylethanolamine (1-16:1, 2-18:1)  (endoplasmic reticulum membrane)
   Genes: LRO1

3341. diacylglycerol acyltransferase (1-16:1, 2-18:1, 3-18:1), ER membrane
   oleoyl-CoA + diglyceride (1-16:1, 2-18:1) => CoA + triglyceride (1-16:1, 2-18:1, 3-18:1)  (endoplasmic reticulum membrane)
   Genes: DGA1

3342. PE (1-18:0, 2-18:1) diacylglycerol (1-16:1, 2-18:1) acyltransferase, ER membrane
   triglyceride (1-16:1, 2-18:1, 3-18:1) + 1-acylglycerophosphoethanolamine (18:0) => diglyceride (1-16:1, 2-18:1) + phosphatidylethanolamine (1-18:0, 2-18:1)  (endoplasmic reticulum membrane)
   Genes: LRO1

3343. DAG kinase (1-16:1, 2-18:1), ER membrane
   diglyceride (1-16:1, 2-18:1) + CTP => H+ + phosphatidate (1-16:1, 2-18:1) + CDP  (endoplasmic reticulum membrane)
   Genes: DGK1

3344. PA phosphatase (1-16:1, 2-18:1), ER membrane
   H2O + phosphatidate (1-16:1, 2-18:1) => phosphate + diglyceride (1-16:1, 2-18:1)  (endoplasmic reticulum membrane)
   Genes: PAH1

3345. ethanolaminephosphotransferase (1-16:1, 2-18:1), ER membrane
   diglyceride (1-16:1, 2-18:1) + CDP-ethanolamine => H+ + CMP + phosphatidylethanolamine (1-16:1, 2-18:1)  (endoplasmic reticulum membrane)
   Genes: EPT1

3346. PE methyltransferase (1-16:1, 2-18:1), ER membrane
   S-adenosyl-L-methionine + phosphatidylethanolamine (1-16:1, 2-18:1) => H+ + S-adenosyl-L-homocysteine + phosphatidyl-N-methylethanolamine (1-16:1, 2-18:1)  (endoplasmic reticulum membrane)
   Genes: CHO2

3347. phosphatidyl-N-methylethanolamine methyltransferase (1-16:1, 2-18:1), ER membrane
   S-adenosyl-L-methionine + phosphatidyl-N-methylethanolamine (1-16:1, 2-18:1) => H+ + S-adenosyl-L-homocysteine + phosphatidyl-N,N-dimethylethanolamine (1-16:1, 2-18:1)  (endoplasmic reticulum membrane)
   Genes: OPI3

3348. phosphatidyl-N,N-dimethylethanolamine methyltransferase (1-16:1, 2-18:1), ER membrane
   S-adenosyl-L-methionine + phosphatidyl-N,N-dimethylethanolamine (1-16:1, 2-18:1) => H+ + S-adenosyl-L-homocysteine + phosphatidylcholine (1-16:1, 2-18:1)  (endoplasmic reticulum membrane)
   Genes: OPI3

3349. PC (1-16:1, 2-18:1) diacylglycerol (1-16:0, 2-16:1) acyltransferase, ER membrane
   diglyceride (1-16:0, 2-16:1) + phosphatidylcholine (1-16:1, 2-18:1) => triglyceride (1-16:0, 2-16:1, 3-18:1) + 1-acylglycerophosphocholine (16:1)  (endoplasmic reticulum membrane)
   Genes: LRO1

3350. PC (1-16:0, 2-18:1) diacylglycerol (1-16:0, 2-16:1) acyltransferase, ER membrane
   triglyceride (1-16:0, 2-16:1, 3-18:1) + 1-acylglycerophosphocholine (16:0) => diglyceride (1-16:0, 2-16:1) + phosphatidylcholine (1-16:0, 2-18:1)  (endoplasmic reticulum membrane)
   Genes: LRO1

3351. PE (1-16:0, 2-18:1) diacylglycerol (1-16:0, 2-16:1) acyltransferase, ER membrane
   diglyceride (1-16:0, 2-16:1) + phosphatidylethanolamine (1-16:0, 2-18:1) => triglyceride (1-16:0, 2-16:1, 3-18:1) + 1-acylglycerophosphoethanolamine (16:0)  (endoplasmic reticulum membrane)
   Genes: LRO1

3352. PC (1-16:1, 2-18:1) diacylglycerol (1-16:0, 2-16:1) acyltransferase, ER membrane
   triglyceride (1-16:0, 2-16:1, 3-18:1) + 1-acylglycerophosphocholine (16:1) => diglyceride (1-16:0, 2-16:1) + phosphatidylcholine (1-16:1, 2-18:1)  (endoplasmic reticulum membrane)
   Genes: LRO1

3353. PE (1-16:1, 2-18:1) diacylglycerol (1-16:0, 2-16:1) acyltransferase, ER membrane
   diglyceride (1-16:0, 2-16:1) + phosphatidylethanolamine (1-16:1, 2-18:1) => triglyceride (1-16:0, 2-16:1, 3-18:1) + 1-acylglycerophosphoethanolamine (16:1)  (endoplasmic reticulum membrane)
   Genes: LRO1

3354. PC (1-18:0, 2-18:1) diacylglycerol (1-16:0, 2-16:1) acyltransferase, ER membrane
   triglyceride (1-16:0, 2-16:1, 3-18:1) + 1-acylglycerophosphocholine (18:0) => diglyceride (1-16:0, 2-16:1) + phosphatidylcholine (1-18:0, 2-18:1)  (endoplasmic reticulum membrane)
   Genes: LRO1

3355. PE (1-18:0, 2-18:1) diacylglycerol (1-16:0, 2-16:1) acyltransferase, ER membrane
   diglyceride (1-16:0, 2-16:1) + phosphatidylethanolamine (1-18:0, 2-18:1) => triglyceride (1-16:0, 2-16:1, 3-18:1) + 1-acylglycerophosphoethanolamine (18:0)  (endoplasmic reticulum membrane)
   Genes: LRO1

3356. PC (1-18:1, 2-18:1) diacylglycerol (1-16:0, 2-16:1) acyltransferase, ER membrane
   triglyceride (1-16:0, 2-16:1, 3-18:1) + 1-acylglycerophosphocholine (18:1) => diglyceride (1-16:0, 2-16:1) + phosphatidylcholine (1-18:1, 2-18:1)  (endoplasmic reticulum membrane)
   Genes: LRO1

3357. PE (1-18:1, 2-18:1) diacylglycerol (1-16:0, 2-16:1) acyltransferase, ER membrane
   diglyceride (1-16:0, 2-16:1) + phosphatidylethanolamine (1-18:1, 2-18:1) => triglyceride (1-16:0, 2-16:1, 3-18:1) + 1-acylglycerophosphoethanolamine (18:1)  (endoplasmic reticulum membrane)
   Genes: LRO1

3358. PE (1-18:1, 2-18:1) diacylglycerol (1-18:0, 2-16:1) acyltransferase, ER membrane
   triglyceride (1-18:0, 2-16:1, 3-18:1) + 1-acylglycerophosphoethanolamine (18:1) => diglyceride (1-18:0, 2-16:1) + phosphatidylethanolamine (1-18:1, 2-18:1)  (endoplasmic reticulum membrane)
   Genes: LRO1

3359. cholinephosphotransferase (1-18:0, 2-16:1), ER membrane
   diglyceride (1-18:0, 2-16:1) + CDP-choline => H+ + CMP + phosphatidylcholine (1-18:0, 2-16:1)  (endoplasmic reticulum membrane)
   Genes: CPT1

3360. PC (1-18:0, 2-16:1) diacylglycerol (1-18:0, 2-16:1) acyltransferase, ER membrane
   diglyceride (1-18:0, 2-16:1) + phosphatidylcholine (1-18:0, 2-16:1) => triglyceride (1-18:0, 2-16:1, 3-16:1) + 1-acylglycerophosphocholine (18:0)  (endoplasmic reticulum membrane)
   Genes: LRO1

3361. PC (1-16:1, 2-16:1) diacylglycerol (1-18:0, 2-16:1) acyltransferase, ER membrane
   triglyceride (1-18:0, 2-16:1, 3-16:1) + 1-acylglycerophosphocholine (16:1) => diglyceride (1-18:0, 2-16:1) + phosphatidylcholine (1-16:1, 2-16:1)  (endoplasmic reticulum membrane)
   Genes: LRO1

3362. PE (1-16:0, 2-16:1) diacylglycerol (1-18:0, 2-16:1) acyltransferase, ER membrane
   diglyceride (1-18:0, 2-16:1) + phosphatidylethanolamine (1-16:0, 2-16:1) => triglyceride (1-18:0, 2-16:1, 3-16:1) + 1-acylglycerophosphoethanolamine (16:0)  (endoplasmic reticulum membrane)
   Genes: LRO1

3363. PC (1-18:0, 2-16:1) diacylglycerol (1-18:0, 2-16:1) acyltransferase, ER membrane
   triglyceride (1-18:0, 2-16:1, 3-16:1) + 1-acylglycerophosphocholine (18:0) => diglyceride (1-18:0, 2-16:1) + phosphatidylcholine (1-18:0, 2-16:1)  (endoplasmic reticulum membrane)
   Genes: LRO1

3364. PE (1-16:1, 2-16:1) diacylglycerol (1-18:0, 2-16:1) acyltransferase, ER membrane
   diglyceride (1-18:0, 2-16:1) + phosphatidylethanolamine (1-16:1, 2-16:1) => triglyceride (1-18:0, 2-16:1, 3-16:1) + 1-acylglycerophosphoethanolamine (16:1)  (endoplasmic reticulum membrane)
   Genes: LRO1

3365. PC (1-18:1, 2-16:1) diacylglycerol (1-18:0, 2-16:1) acyltransferase, ER membrane
   triglyceride (1-18:0, 2-16:1, 3-16:1) + 1-acylglycerophosphocholine (18:1) => diglyceride (1-18:0, 2-16:1) + phosphatidylcholine (1-18:1, 2-16:1)  (endoplasmic reticulum membrane)
   Genes: LRO1

3366. PE (1-18:0, 2-16:1) diacylglycerol (1-18:0, 2-16:1) acyltransferase, ER membrane
   diglyceride (1-18:0, 2-16:1) + phosphatidylethanolamine (1-18:0, 2-16:1) => triglyceride (1-18:0, 2-16:1, 3-16:1) + 1-acylglycerophosphoethanolamine (18:0)  (endoplasmic reticulum membrane)
   Genes: LRO1

3367. PE (1-18:0, 2-16:1) diacylglycerol (1-18:0, 2-18:1) acyltransferase, ER membrane
   triglyceride (1-18:0, 2-18:1, 3-16:1) + 1-acylglycerophosphoethanolamine (18:0) => diglyceride (1-18:0, 2-18:1) + phosphatidylethanolamine (1-18:0, 2-16:1)  (endoplasmic reticulum membrane)
   Genes: LRO1

3368. diacylglycerol acyltransferase (1-18:0, 2-18:1, 3-16:0), ER membrane
   palmitoyl-CoA + diglyceride (1-18:0, 2-18:1) => CoA + triglyceride (1-18:0, 2-18:1, 3-16:0)  (endoplasmic reticulum membrane)
   Genes: ARE1

3369. diacylglycerol acyltransferase (1-18:0, 2-18:1, 3-16:0), ER membrane
   palmitoyl-CoA + diglyceride (1-18:0, 2-18:1) => CoA + triglyceride (1-18:0, 2-18:1, 3-16:0)  (endoplasmic reticulum membrane)
   Genes: ARE2

3370. diacylglycerol acyltransferase (1-18:0, 2-18:1, 3-16:0), ER membrane
   palmitoyl-CoA + diglyceride (1-18:0, 2-18:1) => CoA + triglyceride (1-18:0, 2-18:1, 3-16:0)  (endoplasmic reticulum membrane)
   Genes: DGA1

3371. diacylglycerol acyltransferase (1-18:0, 2-18:1, 3-16:1), ER membrane
   palmitoleoyl-CoA(4-) + diglyceride (1-18:0, 2-18:1) => CoA + triglyceride (1-18:0, 2-18:1, 3-16:1)  (endoplasmic reticulum membrane)
   Genes: ARE1

3372. PE (1-16:0, 2-16:1) diacylglycerol (1-18:0, 2-18:1) acyltransferase, ER membrane
   triglyceride (1-18:0, 2-18:1, 3-16:1) + 1-acylglycerophosphoethanolamine (16:0) => diglyceride (1-18:0, 2-18:1) + phosphatidylethanolamine (1-16:0, 2-16:1)  (endoplasmic reticulum membrane)
   Genes: LRO1

3373. diacylglycerol acyltransferase (1-18:0, 2-18:1, 3-16:1), ER membrane
   palmitoleoyl-CoA(4-) + diglyceride (1-18:0, 2-18:1) => CoA + triglyceride (1-18:0, 2-18:1, 3-16:1)  (endoplasmic reticulum membrane)
   Genes: ARE2

3374. PE (1-16:1, 2-16:1) diacylglycerol (1-18:0, 2-18:1) acyltransferase, ER membrane
   triglyceride (1-18:0, 2-18:1, 3-16:1) + 1-acylglycerophosphoethanolamine (16:1) => diglyceride (1-18:0, 2-18:1) + phosphatidylethanolamine (1-16:1, 2-16:1)  (endoplasmic reticulum membrane)
   Genes: LRO1

3375. diacylglycerol acyltransferase (1-18:0, 2-18:1, 3-16:1), ER membrane
   palmitoleoyl-CoA(4-) + diglyceride (1-18:0, 2-18:1) => CoA + triglyceride (1-18:0, 2-18:1, 3-16:1)  (endoplasmic reticulum membrane)
   Genes: DGA1

3376. PE (1-18:1, 2-16:1) diacylglycerol (1-18:0, 2-18:1) acyltransferase, ER membrane
   triglyceride (1-18:0, 2-18:1, 3-16:1) + 1-acylglycerophosphoethanolamine (18:1) => diglyceride (1-18:0, 2-18:1) + phosphatidylethanolamine (1-18:1, 2-16:1)  (endoplasmic reticulum membrane)
   Genes: LRO1

3377. diacylglycerol acyltransferase (1-18:0, 2-18:1, 3-18:0), ER membrane
   stearoyl-CoA + diglyceride (1-18:0, 2-18:1) => CoA + triglyceride (1-18:0, 2-18:1, 3-18:0)  (endoplasmic reticulum membrane)
   Genes: ARE1

3378. diacylglycerol acyltransferase (1-18:0, 2-18:1, 3-18:0), ER membrane
   stearoyl-CoA + diglyceride (1-18:0, 2-18:1) => CoA + triglyceride (1-18:0, 2-18:1, 3-18:0)  (endoplasmic reticulum membrane)
   Genes: ARE2

3379. diacylglycerol acyltransferase (1-18:0, 2-18:1, 3-18:0), ER membrane
   stearoyl-CoA + diglyceride (1-18:0, 2-18:1) => CoA + triglyceride (1-18:0, 2-18:1, 3-18:0)  (endoplasmic reticulum membrane)
   Genes: DGA1

3380. diacylglycerol acyltransferase (1-18:0, 2-18:1, 3-18:1), ER membrane
   oleoyl-CoA + diglyceride (1-18:0, 2-18:1) => CoA + triglyceride (1-18:0, 2-18:1, 3-18:1)  (endoplasmic reticulum membrane)
   Genes: ARE1

3381. PE (1-16:0, 2-18:1) diacylglycerol (1-18:0, 2-18:1) acyltransferase, ER membrane
   triglyceride (1-18:0, 2-18:1, 3-18:1) + 1-acylglycerophosphoethanolamine (16:0) => diglyceride (1-18:0, 2-18:1) + phosphatidylethanolamine (1-16:0, 2-18:1)  (endoplasmic reticulum membrane)
   Genes: LRO1

3382. diacylglycerol acyltransferase (1-18:0, 2-18:1, 3-18:1), ER membrane
   oleoyl-CoA + diglyceride (1-18:0, 2-18:1) => CoA + triglyceride (1-18:0, 2-18:1, 3-18:1)  (endoplasmic reticulum membrane)
   Genes: ARE2

3383. PE (1-16:1, 2-18:1) diacylglycerol (1-18:0, 2-18:1) acyltransferase, ER membrane
   triglyceride (1-18:0, 2-18:1, 3-18:1) + 1-acylglycerophosphoethanolamine (16:1) => diglyceride (1-18:0, 2-18:1) + phosphatidylethanolamine (1-16:1, 2-18:1)  (endoplasmic reticulum membrane)
   Genes: LRO1

3384. diacylglycerol acyltransferase (1-18:0, 2-18:1, 3-18:1), ER membrane
   oleoyl-CoA + diglyceride (1-18:0, 2-18:1) => CoA + triglyceride (1-18:0, 2-18:1, 3-18:1)  (endoplasmic reticulum membrane)
   Genes: DGA1

3385. PE (1-18:0, 2-18:1) diacylglycerol (1-18:0, 2-18:1) acyltransferase, ER membrane
   triglyceride (1-18:0, 2-18:1, 3-18:1) + 1-acylglycerophosphoethanolamine (18:0) => diglyceride (1-18:0, 2-18:1) + phosphatidylethanolamine (1-18:0, 2-18:1)  (endoplasmic reticulum membrane)
   Genes: LRO1

3386. DAG kinase (1-18:0, 2-18:1), ER membrane
   diglyceride (1-18:0, 2-18:1) + CTP => H+ + phosphatidate (1-18:0, 2-18:1) + CDP  (endoplasmic reticulum membrane)
   Genes: DGK1

3387. PA phosphatase (1-18:0, 2-18:1), ER membrane
   H2O + phosphatidate (1-18:0, 2-18:1) => phosphate + diglyceride (1-18:0, 2-18:1)  (endoplasmic reticulum membrane)
   Genes: PAH1

3388. ethanolaminephosphotransferase (1-18:0, 2-18:1), ER membrane
   diglyceride (1-18:0, 2-18:1) + CDP-ethanolamine => H+ + CMP + phosphatidylethanolamine (1-18:0, 2-18:1)  (endoplasmic reticulum membrane)
   Genes: EPT1

3389. PE methyltransferase (1-18:0, 2-18:1), ER membrane
   S-adenosyl-L-methionine + phosphatidylethanolamine (1-18:0, 2-18:1) => H+ + S-adenosyl-L-homocysteine + phosphatidyl-N-methylethanolamine (1-18:0, 2-18:1)  (endoplasmic reticulum membrane)
   Genes: CHO2

3390. phosphatidyl-N-methylethanolamine methyltransferase (1-18:0, 2-18:1), ER membrane
   S-adenosyl-L-methionine + phosphatidyl-N-methylethanolamine (1-18:0, 2-18:1) => H+ + S-adenosyl-L-homocysteine + phosphatidyl-N,N-dimethylethanolamine (1-18:0, 2-18:1)  (endoplasmic reticulum membrane)
   Genes: OPI3

3391. phosphatidyl-N,N-dimethylethanolamine methyltransferase (1-18:0, 2-18:1), ER membrane
   S-adenosyl-L-methionine + phosphatidyl-N,N-dimethylethanolamine (1-18:0, 2-18:1) => H+ + S-adenosyl-L-homocysteine + phosphatidylcholine (1-18:0, 2-18:1)  (endoplasmic reticulum membrane)
   Genes: OPI3

3392. PC (1-18:0, 2-18:1) diacylglycerol (1-16:0, 2-16:1) acyltransferase, ER membrane
   diglyceride (1-16:0, 2-16:1) + phosphatidylcholine (1-18:0, 2-18:1) => triglyceride (1-16:0, 2-16:1, 3-18:1) + 1-acylglycerophosphocholine (18:0)  (endoplasmic reticulum membrane)
   Genes: LRO1

3393. PC (1-18:0, 2-18:1) diacylglycerol (1-16:1, 2-16:1) acyltransferase, ER membrane
   triglyceride (1-16:1, 2-16:1, 3-18:1) + 1-acylglycerophosphocholine (18:0) => diglyceride (1-16:1, 2-16:1) + phosphatidylcholine (1-18:0, 2-18:1)  (endoplasmic reticulum membrane)
   Genes: LRO1

3394. PE (1-18:1, 2-16:1) diacylglycerol (1-16:1, 2-16:1) acyltransferase, ER membrane
   diglyceride (1-16:1, 2-16:1) + phosphatidylethanolamine (1-18:1, 2-16:1) => triglyceride (1-16:1, 2-16:1, 3-16:1) + 1-acylglycerophosphoethanolamine (18:1)  (endoplasmic reticulum membrane)
   Genes: LRO1

3395. PE (1-18:1, 2-16:1) diacylglycerol (1-18:1, 2-16:1) acyltransferase, ER membrane
   triglyceride (1-18:1, 2-16:1, 3-16:1) + 1-acylglycerophosphoethanolamine (18:1) => diglyceride (1-18:1, 2-16:1) + phosphatidylethanolamine (1-18:1, 2-16:1)  (endoplasmic reticulum membrane)
   Genes: LRO1

3396. ethanolaminephosphotransferase (1-18:1, 2-16:1), ER membrane
   diglyceride (1-18:1, 2-16:1) + CDP-ethanolamine => H+ + CMP + phosphatidylethanolamine (1-18:1, 2-16:1)  (endoplasmic reticulum membrane)
   Genes: EPT1

3397. PE methyltransferase (1-18:1, 2-16:1), ER membrane
   S-adenosyl-L-methionine + phosphatidylethanolamine (1-18:1, 2-16:1) => H+ + S-adenosyl-L-homocysteine + phosphatidyl-N-methylethanolamine (1-18:1, 2-16:1)  (endoplasmic reticulum membrane)
   Genes: CHO2

3398. phosphatidyl-N-methylethanolamine methyltransferase (1-18:1, 2-16:1), ER membrane
   S-adenosyl-L-methionine + phosphatidyl-N-methylethanolamine (1-18:1, 2-16:1) => H+ + S-adenosyl-L-homocysteine + phosphatidyl-N,N-dimethylethanolamine (1-18:1, 2-16:1)  (endoplasmic reticulum membrane)
   Genes: OPI3

3399. phosphatidyl-N,N-dimethylethanolamine methyltransferase (1-18:1, 2-16:1), ER membrane
   S-adenosyl-L-methionine + phosphatidyl-N,N-dimethylethanolamine (1-18:1, 2-16:1) => H+ + S-adenosyl-L-homocysteine + phosphatidylcholine (1-18:1, 2-16:1)  (endoplasmic reticulum membrane)
   Genes: OPI3

3400. PC (1-18:1, 2-16:1) diacylglycerol (1-16:0, 2-16:1) acyltransferase, ER membrane
   diglyceride (1-16:0, 2-16:1) + phosphatidylcholine (1-18:1, 2-16:1) => triglyceride (1-16:0, 2-16:1, 3-16:1) + 1-acylglycerophosphocholine (18:1)  (endoplasmic reticulum membrane)
   Genes: LRO1

3401. PC (1-18:1, 2-18:1) diacylglycerol (1-16:1, 2-16:1) acyltransferase, ER membrane
   triglyceride (1-16:1, 2-16:1, 3-18:1) + 1-acylglycerophosphocholine (18:1) => diglyceride (1-16:1, 2-16:1) + phosphatidylcholine (1-18:1, 2-18:1)  (endoplasmic reticulum membrane)
   Genes: LRO1

3402. PE (1-16:0, 2-18:1) diacylglycerol (1-16:1, 2-16:1) acyltransferase, ER membrane
   diglyceride (1-16:1, 2-16:1) + phosphatidylethanolamine (1-16:0, 2-18:1) => triglyceride (1-16:1, 2-16:1, 3-18:1) + 1-acylglycerophosphoethanolamine (16:0)  (endoplasmic reticulum membrane)
   Genes: LRO1

3403. PC (1-16:0, 2-18:1) diacylglycerol (1-16:1, 2-16:1) acyltransferase, ER membrane
   triglyceride (1-16:1, 2-16:1, 3-18:1) + 1-acylglycerophosphocholine (16:0) => diglyceride (1-16:1, 2-16:1) + phosphatidylcholine (1-16:0, 2-18:1)  (endoplasmic reticulum membrane)
   Genes: LRO1

3404. PE (1-16:1, 2-18:1) diacylglycerol (1-16:1, 2-16:1) acyltransferase, ER membrane
   diglyceride (1-16:1, 2-16:1) + phosphatidylethanolamine (1-16:1, 2-18:1) => triglyceride (1-16:1, 2-16:1, 3-18:1) + 1-acylglycerophosphoethanolamine (16:1)  (endoplasmic reticulum membrane)
   Genes: LRO1

3405. PC (1-16:1, 2-18:1) diacylglycerol (1-16:1, 2-16:1) acyltransferase, ER membrane
   triglyceride (1-16:1, 2-16:1, 3-18:1) + 1-acylglycerophosphocholine (16:1) => diglyceride (1-16:1, 2-16:1) + phosphatidylcholine (1-16:1, 2-18:1)  (endoplasmic reticulum membrane)
   Genes: LRO1

3406. PE (1-18:0, 2-18:1) diacylglycerol (1-16:1, 2-16:1) acyltransferase, ER membrane
   diglyceride (1-16:1, 2-16:1) + phosphatidylethanolamine (1-18:0, 2-18:1) => triglyceride (1-16:1, 2-16:1, 3-18:1) + 1-acylglycerophosphoethanolamine (18:0)  (endoplasmic reticulum membrane)
   Genes: LRO1

3407. PE (1-18:0, 2-16:1) diacylglycerol (1-18:1, 2-18:1) acyltransferase, ER membrane
   triglyceride (1-18:1, 2-18:1, 3-16:1) + 1-acylglycerophosphoethanolamine (18:0) => diglyceride (1-18:1, 2-18:1) + phosphatidylethanolamine (1-18:0, 2-16:1)  (endoplasmic reticulum membrane)
   Genes: LRO1

3408. diacylglycerol acyltransferase (1-18:1, 2-18:1, 3-16:0), ER membrane
   palmitoyl-CoA + diglyceride (1-18:1, 2-18:1) => CoA + triglyceride (1-18:1, 2-18:1, 3-16:0)  (endoplasmic reticulum membrane)
   Genes: ARE1

3409. diacylglycerol acyltransferase (1-18:1, 2-18:1, 3-16:0), ER membrane
   palmitoyl-CoA + diglyceride (1-18:1, 2-18:1) => CoA + triglyceride (1-18:1, 2-18:1, 3-16:0)  (endoplasmic reticulum membrane)
   Genes: ARE2

3410. diacylglycerol acyltransferase (1-18:1, 2-18:1, 3-16:0), ER membrane
   palmitoyl-CoA + diglyceride (1-18:1, 2-18:1) => CoA + triglyceride (1-18:1, 2-18:1, 3-16:0)  (endoplasmic reticulum membrane)
   Genes: DGA1

3411. diacylglycerol acyltransferase (1-18:1, 2-18:1, 3-16:1), ER membrane
   palmitoleoyl-CoA(4-) + diglyceride (1-18:1, 2-18:1) => CoA + triglyceride (1-18:1, 2-18:1, 3-16:1)  (endoplasmic reticulum membrane)
   Genes: ARE1

3412. PE (1-16:0, 2-16:1) diacylglycerol (1-18:1, 2-18:1) acyltransferase, ER membrane
   triglyceride (1-18:1, 2-18:1, 3-16:1) + 1-acylglycerophosphoethanolamine (16:0) => diglyceride (1-18:1, 2-18:1) + phosphatidylethanolamine (1-16:0, 2-16:1)  (endoplasmic reticulum membrane)
   Genes: LRO1

3413. diacylglycerol acyltransferase (1-18:1, 2-18:1, 3-16:1), ER membrane
   palmitoleoyl-CoA(4-) + diglyceride (1-18:1, 2-18:1) => CoA + triglyceride (1-18:1, 2-18:1, 3-16:1)  (endoplasmic reticulum membrane)
   Genes: ARE2

3414. PE (1-16:1, 2-16:1) diacylglycerol (1-18:1, 2-18:1) acyltransferase, ER membrane
   triglyceride (1-18:1, 2-18:1, 3-16:1) + 1-acylglycerophosphoethanolamine (16:1) => diglyceride (1-18:1, 2-18:1) + phosphatidylethanolamine (1-16:1, 2-16:1)  (endoplasmic reticulum membrane)
   Genes: LRO1

3415. diacylglycerol acyltransferase (1-18:1, 2-18:1, 3-16:1), ER membrane
   palmitoleoyl-CoA(4-) + diglyceride (1-18:1, 2-18:1) => CoA + triglyceride (1-18:1, 2-18:1, 3-16:1)  (endoplasmic reticulum membrane)
   Genes: DGA1

3416. PE (1-18:1, 2-16:1) diacylglycerol (1-18:1, 2-18:1) acyltransferase, ER membrane
   triglyceride (1-18:1, 2-18:1, 3-16:1) + 1-acylglycerophosphoethanolamine (18:1) => diglyceride (1-18:1, 2-18:1) + phosphatidylethanolamine (1-18:1, 2-16:1)  (endoplasmic reticulum membrane)
   Genes: LRO1

3417. diacylglycerol acyltransferase (1-18:1, 2-18:1, 3-18:0), ER membrane
   stearoyl-CoA + diglyceride (1-18:1, 2-18:1) => CoA + triglyceride (1-18:1, 2-18:1, 3-18:0)  (endoplasmic reticulum membrane)
   Genes: ARE1

3418. diacylglycerol acyltransferase (1-18:1, 2-18:1, 3-18:0), ER membrane
   stearoyl-CoA + diglyceride (1-18:1, 2-18:1) => CoA + triglyceride (1-18:1, 2-18:1, 3-18:0)  (endoplasmic reticulum membrane)
   Genes: ARE2